Pathway: Glycerophospholipid metabolism - Mycobacterium intracellulare subsp. chimaera
KEGG pathway mchi00564
Organism: Mycobacterium intracellulare subsp. chimaera (Prokaryotes > Bacteria > Actinomycetota > Mycobacterium)
Genes are placed on KEGG's reference pathway by orthology. The organism may not use every step.
Class: Metabolism > Lipid metabolism

Phosphatidylethanolamine (PE) biosynthesis, PA => PS => PE (module M00093, complete in this genome):
1) Phosphatidate => CDP-diacylglycerol. CTP + Phosphatidate <=> Diphosphate + CDP-diacylglycerol (R01799, EC 2.7.7.41). Catalysed by phosphatidate cytidylyltransferase: AN480_18830.
2) CDP-diacylglycerol => Phosphatidylserine. CDP-diacylglycerol + L-Serine <=> CMP + Phosphatidylserine (R01800, EC 2.7.8.8). Catalysed by CDP-diacylglycerol---serine O-phosphatidyltransferase: AN480_24055.
3) Phosphatidylserine => Phosphatidylethanolamine. Phosphatidylserine <=> Phosphatidylethanolamine + CO2 (R02055, EC 4.1.1.65). Catalysed by phosphatidylserine decarboxylase: AN480_18900.

Further reactions:
* 1,2-Diacyl-sn-glycerol => Phosphatidate. ATP + 1,2-Diacyl-sn-glycerol <=> ADP + Phosphatidate (R02240, EC 2.7.1.107). Catalysed by diacylglycerol kinase (ATP): AN480_11235.
* sn-Glycero-3-phosphocholine => sn-Glycerol 3-phosphate + Choline. sn-Glycero-3-phosphocholine + H2O <=> Choline + sn-Glycerol 3-phosphate (R01030, EC 3.1.4.46). Catalysed by glycerophosphoryl diester phosphodiesterase: AN480_02420, AN480_00990.
* sn-Glycerol 3-phosphate <=> Glycerone phosphate. sn-Glycerol 3-phosphate + NAD+ <=> Glycerone phosphate + NADH + H+ (R00842, EC 1.1.1.94). Catalysed by glycerol-3-phosphate dehydrogenase (NAD(P)+): AN480_19295, AN480_23225.
* 1-Acyl-sn-glycerol 3-phosphate => Phosphatidate. Phosphatidate + CoA <=> 1-Acyl-sn-glycerol 3-phosphate + Acyl-CoA (R02241, EC 2.3.1.51). Catalysed by 1-acyl-sn-glycerol-3-phosphate acyltransferase: AN480_11670.
* sn-Glycerol 3-phosphate <=> Glycerone phosphate. sn-Glycerol 3-phosphate + NADP+ <=> Glycerone phosphate + NADPH + H+ (R00844, EC 1.1.1.94). Catalysed by glycerol-3-phosphate dehydrogenase (NAD(P)+): AN480_19295, AN480_23225.
* sn-Glycerol 3-phosphate <=> Glycerone phosphate. sn-Glycerol 3-phosphate + FAD <=> Glycerone phosphate + FADH2 (R00848, EC 1.1.5.3). Catalysed by glycerol-3-phosphate dehydrogenase: AN480_21745, AN480_11250.
* sn-Glycerol 3-phosphate => 1-Acyl-sn-glycerol 3-phosphate. sn-Glycerol 3-phosphate + Acyl-CoA <=> 1-Acyl-sn-glycerol 3-phosphate + CoA (R00851, EC 2.3.1.15). Catalysed by glycerol-3-phosphate O-acyltransferase: AN480_08620, AN480_15945.
* sn-Glycero-3-phosphoethanolamine => Ethanolamine + sn-Glycerol 3-phosphate. sn-Glycero-3-phosphoethanolamine + H2O <=> Ethanolamine + sn-Glycerol 3-phosphate (R01470, EC 3.1.4.46). Catalysed by glycerophosphoryl diester phosphodiesterase: AN480_02420, AN480_00990.
* CDP-diacylglycerol => Phosphatidylglycerophosphate. CDP-diacylglycerol + sn-Glycerol 3-phosphate <=> CMP + Phosphatidylglycerophosphate (R01801, EC 2.7.8.5). Catalysed by CDP-diacylglycerol---glycerol-3-phosphate 3-phosphatidyltransferase: AN480_18365.
* CDP-diacylglycerol + Phosphatidylglycerol => Cardiolipin. Phosphatidylglycerol + CDP-diacylglycerol <=> Cardiolipin + CMP (R02030, EC 2.7.8.41). Catalysed by cardiolipin synthase (CMP-forming): AN480_14310.

Modules complete in this genome:
* Phosphatidylethanolamine (PE) biosynthesis, PA => PS => PE (M00093)
